Cardiolipin Biosynthesis CL(20:3(11Z,14Z,17Z)/16:0/16:0/18:4(6Z,9Z,12Z,15Z)) (SMP0233293)

Organism: Homo sapiens
Category: Metabolite Pathway / Metabolic

Summary
Cardiolipin (CL) is an important component of the inner mitochondrial membrane where it constitutes about 20% of the total lipid composition. It is essential for the optimal function of numerous enzymes that are involved in mitochondrial energy metabolism (Wikipedia). Cardiolipin biosynthesis occurs mainly in the mitochondria, but there also exists an alternative synthesis route for CDP-diacylglycerol that takes place in the endoplasmic reticulum. This second route may supplement this pathway. All membrane-localized enzymes are coloured dark green in the image. First, dihydroxyacetone phosphate (or glycerone phosphate) from glycolysis is used by the cytosolic enzyme glycerol-3-phosphate dehydrogenase [NAD(+)] to synthesize sn-glycerol 3-phosphate. Second, the mitochondrial outer membrane enzyme glycerol-3-phosphate acyltransferase esterifies an acyl-group to the sn-1 position of sn-glycerol 3-phosphate to form 1-acyl-sn-glycerol 3-phosphate (lysophosphatidic acid or LPA). Third, the enzyme 1-acyl-sn-glycerol-3-phosphate acyltransferase converts LPA into phosphatidic acid (PA or 1,2-diacyl-sn-glycerol 3-phosphate) by esterifying an acyl-group to the sn-2 position of the glycerol backbone. PA is then transferred to the inner mitochondrial membrane to continue cardiolipin synthesis. Fourth, magnesium-dependent phosphatidate cytidylyltransferase catalyzes the conversion of PA into CDP-diacylglycerol. Fifth, CDP-diacylglycerol--glycerol-3-phosphate 3-phosphatidyltransferase synthesizes phosphatidylglycerophosphate (PGP). Sixth, phosphatidylglycerophosphatase and protein-tyrosine phosphatase dephosphorylates PGP to form phosphatidylglycerol (PG). Last, cardiolipin synthase catalyzes the synthesis of cardiolipin by transferring a phosphatidyl group from a second CDP-diacylglycerol to PG. It requires a divalent metal cation cofactor.

Reactions among these elements
1. Dihydroxyacetone phosphate + NADH => Glycerol 3-phosphate + NAD; enzyme: Glycerol-3-phosphate dehydrogenase [NAD(+)], cytoplasmic (GPD1)

Proteins
Glycerol-3-phosphate dehydrogenase [NAD(+)], cytoplasmic (GPD1, P21695); 1-Acyl-sn-glycerol-3-phosphate acyltransferase epsilon (AGPAT5, Q9NUQ2); Phosphatidate cytidylyltransferase 2 (CDS2, O95674); CDP-diacylglycerol--glycerol-3-phosphate 3-phosphatidyltransferase, mitochondrial (PGS1, Q32NB8); Phosphatidylglycerophosphatase and protein-tyrosine phosphatase 1 (PTPMT1, Q8WUK0); Cardiolipin synthase (CRLS1, Q9UJA2)

Metabolites
Cytidine monophosphate; Cytidine triphosphate; Dihydroxyacetone phosphate; Eicosatrienoyl-CoA; Glycerol 3-phosphate; NAD; NADH; PG(16:0/16:0)

References
PMID 16678169, PMID 21173190, PMID 22409430, PMID 18238778, PMID 16460752, PMID 24549054, PMID 7772607, PMID 14702039, PMID 17974005